Vitamin digestion and absorption - Canis lupus dingo (dingo)
KEGG pathway clud04977
Organism: Canis lupus dingo (dingo) (Eukaryotes > Animals > Mammals > Carnivora)
The steps and any description are KEGG's general ones. This genome's genes are matched to them by orthology.
Class: Organismal Systems > Digestive system

Interactions and regulation (reference wiring, genes placed by orthology):
- CUBN binds AMN.
- Cyanocobalamin/Methylcobalamin/Cobamide coenzyme binds the complex of CBLIF + CUBN.
- CBLIF binds Cyanocobalamin/Methylcobalamin/Cobamide coenzyme.
- CBLIF dissociates from Cyanocobalamin/Methylcobalamin/Cobamide coenzyme.
- Cyanocobalamin/Methylcobalamin/Cobamide coenzyme binds MMACHC.
- TCN2 binds Cyanocobalamin/Methylcobalamin/Cobamide coenzyme.
- Retinol binds RBP2.

Genes:
- LRAT (112654537): lecithin retinol acyltransferase isoform X2 [K00678; EC 2.3.1.135]
- BTD (112660942): biotinidase isoform X1 [K01435; EC 3.5.1.12]
- ABCC1 (112679049): multidrug resistance-associated protein 1 [K05665; EC 7.6.2.3]
- ABCD4 (112657139): lysosomal cobalamin transporter ABCD4 isoform X1 [K05678; EC 7.6.2.8]
- APOA1 (112671278): apolipoprotein A-I [K08757]
- APOA4 (112671279): apolipoprotein A-IV [K08760]
- AWAT2 (112671936): acyl-CoA wax alcohol acyltransferase 2 [K11156; EC 2.3.1.75, 2.3.1.76]
- SCARB1 (112676441): scavenger receptor class B member 1 isoform X8 [K13885]
- PNLIP (112672384): pancreatic triacylglycerol lipase [K14073; EC 3.1.1.3]
- SLC5A6 (112664635): solute carrier family 5 (sodium-dependent multivitamin transporter), member 6 [K14386]
- APOB (112664745): apolipoprotein B [K14462]
- FOLH1B (112642038): putative N-acetylated-alpha-linked acidic dipeptidase isoform X1 [K14592; EC 3.4.17.21]
- SLC19A1 (112669236): solute carrier family 19 (folate transporter), member 1 [K14609]
- SLC19A2 (112648666): solute carrier family 19 (thiamine transporter), member 2/3 [K14610]
- SLC19A3 (112669831): solute carrier family 19 (thiamine transporter), member 2/3 [K14610]
- 112669833: solute carrier family 19 (thiamine transporter), member 2/3 [K14610]
- SLC23A1 (112658811): solute carrier family 23 (nucleobase transporter), member 1 [K14611]
- 112670458: solute carrier family 23 (nucleobase transporter), member 1 [K14611]
- SLC46A1 (112677674): MFS transporter, PCFT/HCP family, solute carrier family 46 (folate transporter), member 1 [K14613]
- CBLIF (112667801): gastric intrinsic factor [K14615]
- CUBN (112658815): cubilin [K14616]
- LMBRD1 (112658335): LMBR1 domain-containing protein 1 [K14617]
- MMACHC (112642577): cyanocobalamin reductase / alkylcobalamin dealkylase isoform X1 [K14618; EC 1.16.1.6, 2.5.1.151]
- TCN2 (112676812): transcobalamin-2 [K14619]
- SLC52A3 (112673732): riboflavin transporter 2 [K14620]
- PLB1 (112664596): phospholipase B1, membrane-associated isoform X1 [K14621; EC 3.1.1.4, 3.1.1.5]
- RBP2 (112661202): retinol binding protein 2 [K14622]
- AMN (112657808): protein amnionless [K18259]
